A KEGG organism pathway
Organism: Thermus thermophilus JL-18 (Prokaryotes > Bacteria > Deinococcota > Thermus)
The steps and any description are KEGG's general ones. This genome's genes are matched to them by orthology.

Reaction sequence 1
(1) L-Glutamyl-tRNA(Glu) => (S)-4-Amino-5-oxopentanoate. L-Glutamyl-tRNA(Glu) + NADPH + H+ <=> (S)-4-Amino-5-oxopentanoate + tRNA(Glu) + NADP+ (R04109, EC 1.2.1.70). Catalysed by glutamyl-tRNA reductase: TtJL18_0538.
(2) (S)-4-Amino-5-oxopentanoate => 5-Aminolevulinate. 5-Aminolevulinate <=> (S)-4-Amino-5-oxopentanoate (R02272, EC 5.4.3.8). Catalysed by glutamate-1-semialdehyde 2,1-aminomutase: TtJL18_1126.
(3) 5-Aminolevulinate => Porphobilinogen. 2 5-Aminolevulinate <=> Porphobilinogen + 2 H2O (R00036, EC 4.2.1.24). Catalysed by porphobilinogen synthase: TtJL18_0447.
(4) Porphobilinogen => Hydroxymethylbilane. 4 Porphobilinogen + H2O <=> Hydroxymethylbilane + 4 Ammonia (R00084, EC 2.5.1.61). Catalysed by hydroxymethylbilane synthase: TtJL18_0036.
(5) Hydroxymethylbilane => Uroporphyrinogen III. Hydroxymethylbilane <=> Uroporphyrinogen III + H2O (R03165, EC 4.2.1.75). Catalysed by uroporphyrinogen-III synthase: TtJL18_0537, TtJL18_1400.
(6) Uroporphyrinogen III => Coproporphyrinogen III. Uroporphyrinogen III <=> Coproporphyrinogen III + 4 CO2 (R03197, EC 4.1.1.37). Catalysed by uroporphyrinogen decarboxylase: TtJL18_1475.
(7) Coproporphyrinogen III => Coproporphyrin III. Coproporphyrinogen III + 3 Oxygen <=> Coproporphyrin III + 3 Hydrogen peroxide (R04178, EC 1.3.3.15). Catalysed by protoporphyrinogen/coproporphyrinogen III oxidase: TtJL18_1477.
(8) Coproporphyrin III => Fe-coproporphyrin III. Fe-coproporphyrin III + 2 H+ <=> Coproporphyrin III + Fe2+ (R11329, EC 4.99.1.9). Catalysed by protoporphyrin/coproporphyrin ferrochelatase: TtJL18_1476.
(9) Fe-coproporphyrin III => Heme. Fe-coproporphyrin III + 2 Hydrogen peroxide <=> Heme + 2 CO2 + 4 H2O (R11522, EC 1.3.98.5). Catalysed by hydrogen peroxide-dependent heme synthase: TtJL18_0330.

Reaction sequence 2 (genes listed for only part of it)
(1) Uroporphyrinogen III => Precorrin 2. 2 S-Adenosyl-L-methionine + Uroporphyrinogen III <=> 2 S-Adenosyl-L-homocysteine + Precorrin 2 (R03194, EC 2.1.1.107). Catalysed by uroporphyrin-III C-methyltransferase: TtJL18_1404, TtJL18_2229.
(2) Precorrin 2 => Sirohydrochlorin. Precorrin 2 + NAD+ <=> Sirohydrochlorin + NADH + H+ (R03947, EC 1.3.1.76). Catalysed by precorrin-2 dehydrogenase: TtJL18_1401.
(3) Sirohydrochlorin => Cobalt-sirohydrochlorin. Reaction R05807. No gene is listed for this step.
(4) Cobalt-sirohydrochlorin => Cobalt-factor III. Cobalt-sirohydrochlorin + S-Adenosyl-L-methionine <=> Cobalt-factor III + S-Adenosyl-L-homocysteine (R05808, EC 2.1.1.151). Catalysed by precorrin-2/cobalt-factor-2 C20-methyltransferase: TtJL18_2223.
(5) Cobalt-factor III => Cobalt-precorrin 4. S-Adenosyl-L-methionine + Cobalt-factor III + Reduced acceptor <=> S-Adenosyl-L-homocysteine + Cobalt-precorrin 4 + Acceptor (R11580, EC 2.1.1.272). Catalysed by precorrin-3B C17-methyltransferase / cobalt-factor III methyltransferase: TtJL18_2225.
(6) Cobalt-precorrin 4 => Cobalt-precorrin 5A. Cobalt-precorrin 4 + S-Adenosyl-L-methionine <=> Cobalt-precorrin 5A + S-Adenosyl-L-homocysteine (R05810, EC 2.1.1.271). Catalysed by precorrin-4/cobalt-precorrin-4 C11-methyltransferase: TtJL18_2224.
(7) Cobalt-precorrin 5A => Cobalt-precorrin 5B. Cobalt-precorrin 5A + H2O <=> Cobalt-precorrin 5B + Acetaldehyde (R07772, EC 3.7.1.12). Catalysed by cobalt-precorrin 5A hydrolase: TtJL18_2226.
(8) Cobalt-precorrin 5B => Cobalt-precorrin 6. Cobalt-precorrin 5B + S-Adenosyl-L-methionine <=> Cobalt-precorrin 6 + S-Adenosyl-L-homocysteine (R07773, EC 2.1.1.195). Catalysed by cobalt-precorrin-5B (C1)-methyltransferase: TtJL18_2220.
(9) Cobalt-precorrin 6 => Cobalt-dihydro-precorrin 6. Reaction R05812. No gene is listed for this step.
(10) Cobalt-dihydro-precorrin 6 => Cobalt-precorrin 7. Cobalt-dihydro-precorrin 6 + S-Adenosyl-L-methionine <=> Cobalt-precorrin 7 + S-Adenosyl-L-homocysteine + CO2 (R07774, EC 2.1.1.196). Catalysed by precorrin-6B C5,15-methyltransferase / cobalt-precorrin-6B C5,C15-methyltransferase: TtJL18_2222.
(11) Cobalt-precorrin 7 => Cobalt-precorrin 8. Cobalt-precorrin 7 + S-Adenosyl-L-methionine <=> Cobalt-precorrin 8 + S-Adenosyl-L-homocysteine (R07775, EC 2.1.1.289). Catalysed by precorrin-6B C5,15-methyltransferase / cobalt-precorrin-6B C5,C15-methyltransferase: TtJL18_2222.
(12) Cobalt-precorrin 8 <=> Cobyrinate (R05814, EC 5.4.99.60). Catalysed by precorrin-8X/cobalt-precorrin-8 methylmutase: TtJL18_2221.
(13) Cobyrinate => Cob(II)yrinate a,c diamide. Cobyrinate + 2 L-Glutamine + 2 ATP + 2 H2O <=> Cob(II)yrinate a,c diamide + 2 L-Glutamate + 2 ADP + 2 Orthophosphate (R05815, EC 6.3.5.11). Catalysed by cobyrinic acid a,c-diamide synthase: TtJL18_2212.

Reaction sequence 3 (genes listed for only part of it)
(1) L-Glutamate => L-Glutamyl-tRNA(Glu). tRNA(Glu) + L-Glutamate + ATP <=> L-Glutamyl-tRNA(Glu) + Diphosphate + AMP (R05578, EC 6.1.1.17). Catalysed by glutamyl-tRNA synthetase: TtJL18_1642.
(2) L-Glutamyl-tRNA(Glu) => (S)-4-Amino-5-oxopentanoate. Reaction R04109 (TtJL18_0538), as in step 1 of reaction sequence 1.
(3) (S)-4-Amino-5-oxopentanoate => 5-Aminolevulinate. Reaction R02272 (TtJL18_1126), as in step 2 of reaction sequence 1.
(4) 5-Aminolevulinate => Porphobilinogen. Reaction R00036 (TtJL18_0447), as in step 3 of reaction sequence 1.
(5) Porphobilinogen => Hydroxymethylbilane. Reaction R00084 (TtJL18_0036), as in step 4 of reaction sequence 1.
(6) Hydroxymethylbilane => Uroporphyrinogen III. Reaction R03165 (TtJL18_0537, TtJL18_1400), as in step 5 of reaction sequence 1.
(7) Uroporphyrinogen III => Coproporphyrinogen III. Reaction R03197 (TtJL18_1475), as in step 6 of reaction sequence 1.
(8) Coproporphyrinogen III => Protoporphyrinogen IX. Reaction R03220 or R06895. No gene is listed for this step.
(9) Protoporphyrinogen IX => Protoporphyrin. Protoporphyrinogen IX + 3 Oxygen <=> Protoporphyrin + 3 Hydrogen peroxide (R03222, EC 1.3.3.4). Catalysed by protoporphyrinogen/coproporphyrinogen III oxidase: TtJL18_1477.
(10) Protoporphyrin => Heme. Protoporphyrin + Fe2+ <=> Heme + 2 H+ (R00310, EC 4.98.1.1). Catalysed by protoporphyrin/coproporphyrin ferrochelatase: TtJL18_1476.

Reaction sequence 4 (genes listed for only part of it)
(1) Uroporphyrinogen III => Precorrin 2. Reaction R03194 (TtJL18_1404, TtJL18_2229), as in step 1 of reaction sequence 2.
(2) Precorrin 2 => Precorrin 3A. S-Adenosyl-L-methionine + Precorrin 2 <=> S-Adenosyl-L-homocysteine + Precorrin 3A + H+ (R03948, EC 2.1.1.130). Catalysed by precorrin-2/cobalt-factor-2 C20-methyltransferase: TtJL18_2223.
(3) Precorrin 3A => Precorrin 3B. Reaction R05217. No gene is listed for this step.
(4) Precorrin 3B => Precorrin 4. S-Adenosyl-L-methionine + Precorrin 3B <=> S-Adenosyl-L-homocysteine + Precorrin 4 (R05180, EC 2.1.1.131). Catalysed by precorrin-3B C17-methyltransferase / cobalt-factor III methyltransferase: TtJL18_2225.
(5) Precorrin 4 => Precorrin 5. S-Adenosyl-L-methionine + Precorrin 4 <=> S-Adenosyl-L-homocysteine + Precorrin 5 (R05181, EC 2.1.1.133). Catalysed by precorrin-4/cobalt-precorrin-4 C11-methyltransferase: TtJL18_2224.
(6) Precorrin 5 => Precorrin 6X. Reaction R05219. No gene is listed for this step.
(7) Precorrin 6X => Precorrin 6Y. Reaction R05150. No gene is listed for this step.
(8) Precorrin 6Y => Precorrin 8X. 2 S-Adenosyl-L-methionine + Precorrin 6Y <=> 2 S-Adenosyl-L-homocysteine + Precorrin 8X + CO2 (R05149, EC 2.1.1.132). Catalysed by precorrin-6B C5,15-methyltransferase / cobalt-precorrin-6B C5,C15-methyltransferase: TtJL18_2222.
(9) Precorrin 8X <=> Hydrogenobyrinate (R05177, EC 5.4.99.61). Catalysed by precorrin-8X/cobalt-precorrin-8 methylmutase: TtJL18_2221.
(10) Hydrogenobyrinate => Hydrogenobyrinate a,c diamide. Hydrogenobyrinate + 2 L-Glutamine + 2 ATP + 2 H2O <=> Hydrogenobyrinate a,c diamide + 2 Orthophosphate + 2 L-Glutamate + 2 ADP (R05224, EC 6.3.5.9). Catalysed by cobyrinic acid a,c-diamide synthase: TtJL18_2212.
(11) Hydrogenobyrinate a,c diamide => Cob(II)yrinate a,c diamide. Reaction R05227. No gene is listed for this step.

Reaction sequence 5 (genes listed for only part of it)
(1) Cob(II)yrinate a,c diamide => Adenosyl cobyrinate a,c diamide. 2 ATP + 2 Cob(II)yrinate a,c diamide + [Reduced NADPH---hemoprotein reductase] <=> 2 Triphosphate + 2 Adenosyl cobyrinate a,c diamide + [Oxidized NADPH---hemoprotein reductase] (R12184, EC 2.5.1.17). Catalysed by cob(I)alamin adenosyltransferase: TtJL18_2010; cob(I)alamin adenosyltransferase: TtJL18_2213.
(2) Adenosyl cobyrinate a,c diamide => Adenosyl cobyrinate hexaamide. Adenosyl cobyrinate a,c diamide + 4 L-Glutamine + 4 ATP + 4 H2O <=> Adenosyl cobyrinate hexaamide + 4 L-Glutamate + 4 Orthophosphate + 4 ADP (R05225, EC 6.3.5.10). Catalysed by adenosylcobyric acid synthase: TtJL18_2237.
(3) Adenosyl cobyrinate hexaamide => Adenosyl cobinamide. ATP + Adenosyl cobyrinate hexaamide + (R)-1-Aminopropan-2-ol <=> ADP + Orthophosphate + Adenosyl cobinamide (R07302, EC 6.3.1.10). Catalysed by adenosylcobinamide-phosphate synthase: TtJL18_2231.
(4) Adenosyl cobinamide => Adenosyl cobinamide phosphate. Reaction R05221 or R06558. No gene is listed for this step.
* Alternative to steps 3-4: Adenosyl cobyrinate hexaamide => Adenosyl cobinamide phosphate. Adenosyl cobyrinate hexaamide + D-1-Aminopropan-2-ol O-phosphate + ATP <=> Adenosyl cobinamide phosphate + ADP + Orthophosphate (R06529, EC 6.3.1.10). Catalysed by adenosylcobinamide-phosphate synthase: TtJL18_2231.
(5) Adenosyl cobinamide phosphate => Adenosine-GDP-cobinamide. Reaction R05222. No gene is listed for this step.
(6) New starting compound: Dimethylbenzimidazole => N1-(5-Phospho-alpha-D-ribosyl)-5,6-dimethylbenzimidazole. Nicotinate D-ribonucleotide + Dimethylbenzimidazole <=> Nicotinate + N1-(5-Phospho-alpha-D-ribosyl)-5,6-dimethylbenzimidazole + H+ (R04148, EC 2.4.2.21). Catalysed by nicotinate-nucleotide--dimethylbenzimidazole phosphoribosyltransferase: TtJL18_2217.
(7) N1-(5-Phospho-alpha-D-ribosyl)-5,6-dimethylbenzimidazole => alpha-Ribazole. Reaction R04594. No gene is listed for this step.
(8) Adenosine-GDP-cobinamide + alpha-Ribazole => Cobamide coenzyme. Cobamide coenzyme + GMP <=> Adenosine-GDP-cobinamide + alpha-Ribazole (R05223, EC 2.7.8.26). Catalysed by adenosylcobinamide-GDP ribazoletransferase: TtJL18_2215.

Further reactions
* Fe-coproporphyrin III => Heme. Fe-coproporphyrin III + 2 S-Adenosyl-L-methionine <=> Heme + 2 CO2 + 2 5'-Deoxyadenosine + 2 L-Methionine (R12002, EC 1.3.98.6). Catalysed by AdoMet-dependent heme synthase: TtJL18_2301.
* Cob(I)yrinate a,c diamide => Adenosyl cobyrinate a,c diamide. Cob(I)yrinate a,c diamide + ATP <=> Adenosyl cobyrinate a,c diamide + Triphosphate (R05220, EC 2.5.1.17). Catalysed by cob(I)alamin adenosyltransferase: TtJL18_2010; cob(I)alamin adenosyltransferase: TtJL18_2213.
* Uroporphyrinogen I => Coproporphyrinogen I. Uroporphyrinogen I <=> Coproporphyrinogen I + 4 CO2 (R04972, EC 4.1.1.37). Catalysed by uroporphyrinogen decarboxylase: TtJL18_1475.
* Protoporphyrin => Magnesium protoporphyrin. ATP + Protoporphyrin + Magnesium cation + H2O <=> ADP + Orthophosphate + Magnesium protoporphyrin + 2 H+ (R03877, EC 6.6.1.1). Catalysed by magnesium chelatase subunit I: TtJL18_1435.
* Fe2+ => Fe3+. Oxygen + 4 Fe2+ + 4 H+ <=> 4 Fe3+ + 2 H2O (R00078, EC 1.16.3.1). Catalysed by bacterioferritin: TtJL18_0562.
* Heme => Heme O. Heme + H2O + trans,trans-Farnesyl diphosphate <=> Heme O + Diphosphate (R07411, EC 2.5.1.141). Catalysed by heme o synthase: TtJL18_0074.
* Cob(I)alamin => Cobamide coenzyme. ATP + Cob(I)alamin <=> Triphosphate + Cobamide coenzyme (R01492, EC 2.5.1.17). Catalysed by cob(I)alamin adenosyltransferase: TtJL18_2010; cob(I)alamin adenosyltransferase: TtJL18_2213.
* Cobinamide => Adenosyl cobinamide. ATP + Cobinamide <=> Triphosphate + Adenosyl cobinamide (R07268, EC 2.5.1.17). Catalysed by cob(I)alamin adenosyltransferase: TtJL18_2010; cob(I)alamin adenosyltransferase: TtJL18_2213.

The pathway described above: Porphyrin metabolism - Thermus thermophilus JL-18
KEGG pathway ttl00860
Class: Metabolism > Metabolism of cofactors and vitamins

Modules complete in this genome
* Heme biosynthesis, bacteria, glutamyl-tRNA => coproporphyrin III => heme (M00926)
